# De Novo Triacylglycerol Biosynthesis TG(18:2(9Z,12Z)/22:5(4Z,7Z,10Z,13Z,16Z)/22:5(7Z,10Z,13Z,16Z,19Z)) (SMP0024350, PW025225)

Organism: Homo sapiens
Category: Metabolic

## Summary
A triglyceride (TG, triacylglycerol, TAG, or triacylglyceride) is an ester derived from glycerol and three fatty acids. Triglycerides are the main constituents of body fat in humans and other animals, as well as vegetable fat. They are also present in the blood to enable the bidirectional transference of adipose fat and blood glucose from the liver, and are a major component of human skin oils. (Wikipedia) De novo biosynthesis of triglycerides is also known as the phosphatidic acid pathway, and it is mainly associated with the liver and adipose tissue. All membrane-localized enzymes are coloured dark green in the image. First, dihydroxyacetone phosphate (or glycerone phosphate) from glycolysis is used by the cytosolic enzyme glycerol-3-phosphate dehydrogenase [NAD(+)] to synthesize sn-glycerol 3-phosphate. Second, the mitochondrial outer membrane enzyme glycerol-3-phosphate acyltransferase esterifies an acyl-group to the sn-1 position of sn-glycerol 3-phosphate to form 1-acyl-sn-glycerol 3-phosphate (lysophosphatidic acid or LPA). The next three steps are localized to the endoplasmic reticulum membrane. The enzyme 1-acyl-sn-glycerol-3-phosphate acyltransferase converts LPA into phosphatidic acid (1,2-diacyl-sn-glycerol 3-phosphate) by esterifying an acyl-group to the sn-2 position of the glycerol backbone. Next, magnesium-dependent phosphatidate phosphatase catalyzes the conversion of phosphatidic acid into diacylglycerol. Last, the enzyme diacylglycerol O-acyltransferase synthesizes triacylglycerol from diacylglycerol and a fatty acyl-CoA.

## Reactions
1. NADH + Dihydroxyacetone phosphate + Hydrogen Ion => NAD + Glycerol 3-phosphate; catalysed by Glycerol-3-phosphate dehydrogenase [NAD(+)], cytoplasmic (GPD1)
2. Linoleoyl-CoA + Glycerol 3-phosphate => Coenzyme A + LPA(18:2(9Z,12Z)/0:0); catalysed by Glycerol-3-phosphate acyltransferase 1, mitochondrial (GPAM)
3. Osbondoyl-CoA + LPA(18:2(9Z,12Z)/0:0) => Coenzyme A + PA(18:2(9Z,12Z)/22:5(4Z,7Z,10Z,13Z,16Z)); catalysed by 1-acyl-sn-glycerol-3-phosphate acyltransferase alpha (AGPAT1)
4. Water + PA(18:2(9Z,12Z)/22:5(4Z,7Z,10Z,13Z,16Z)) => DG(18:2(9Z,12Z)/22:5(4Z,7Z,10Z,13Z,16Z)/0:0) + Phosphate; catalysed by Phosphatidate phosphatase LPIN1 (LPIN1)
5. Clupanodonoyl-CoA + DG(18:2(9Z,12Z)/22:5(4Z,7Z,10Z,13Z,16Z)/0:0) => Coenzyme A + TG(18:2(9Z,12Z)/22:5(4Z,7Z,10Z,13Z,16Z)/22:5(7Z,10Z,13Z,16Z,19Z)); catalysed by Diacylglycerol O-acyltransferase 1 (DGAT1)

## Linked pathways
Glycolysis via Dihydroxyacetone phosphate

## Proteins
Glycerol-3-phosphate acyltransferase 1, mitochondrial (GPAM, Q9HCL2); Glycerol-3-phosphate dehydrogenase [NAD(+)], cytoplasmic (GPD1, P21695); 1-acyl-sn-glycerol-3-phosphate acyltransferase alpha (AGPAT1, Q99943); Diacylglycerol O-acyltransferase 1 (DGAT1, O75907); Phosphatidate phosphatase LPIN1 (LPIN1, Q14693)

## Metabolites
Clupanodonoyl-CoA; Coenzyme A; DG(18:2(9Z,12Z)/22:5(4Z,7Z,10Z,13Z,16Z)/0:0); Dihydroxyacetone phosphate; Glycerol 3-phosphate; Hydrogen Ion; LPA(18:2(9Z,12Z)/0:0); Linoleoyl-CoA; NAD; NADH; Osbondoyl-CoA; PA(18:2(9Z,12Z)/22:5(4Z,7Z,10Z,13Z,16Z)); Phosphate; TG(18:2(9Z,12Z)/22:5(4Z,7Z,10Z,13Z,16Z)/22:5(7Z,10Z,13Z,16Z,19Z)); Water

## References
PMID 18238778, PMID 21873652, PMID 16214399, PMID 8944226, PMID 24549054, PMID 7772607, PMID 14702039, PMID 17974005